Sphingolipid metabolism in Cutibacterium acnes 266
Subsystem of 909952.3 (emmamglass/PATHGENN), a genome-scale metabolic model of Cutibacterium acnes 266. It holds 4 reactions and 9 genes.
The model file names no subsystems; reactions are grouped by the subsystem or pathway that their identifiers have in BiGG, VMH, KEGG or MetaCyc, so a group may be only a fragment of its pathway.
Identifiers like alus:STSP2_02529 are KEGG genes, often of other species, which seem to stand in for this genome's matching genes.

1. R06099, EC 3.2.1.23
   LacCer + H2O <-> alpha-D-Galactose + Glucocerebroside  (cytosol)
   Genes: alus:STSP2_02529 or ttm:Tthe_1930 or paw:PAZ_c17710

2. UDPglucose:N-acylsphingosine D-glucosyltransferase, EC 2.4.1.80
   UDP-glucose + Ceramide <-> Glucocerebroside + UDP  (cytosol)
   Genes: samy:DB32_003881

3. Acylneuraminyl hydrolase, EC 3.2.1.18
   Cerebroside + 5-acetamido-3,5-dideoxy-D-glycero-beta-D-galacto-non-2-ulopyranosonate <-> GM4 + H2O  (cytosol)
   Genes: paw:PAZ_c07290 or pac:PPA1560 or paw:PAZ_c16480 or pac:PPA0685

4. N-Acylsphingosine amidohydrolase, EC 3.5.1.23
   Ceramide + H2O <-> Sphingoid + Fatty acid  (cytosol)
   Genes: nfr:ERS450000_03561